AGORA2 Campylobacter coli 1417: Lipopolysaccharide biosynthesis
Organism: Campylobacter coli 1417
30 reactions and 20 genes.

reaction | equation | compartment | EC | gene rule | PMID
KDOPSr: 3-deoxy-D-manno-octulosonic-acid 8-phosphate synthease, reversible | D-Arabinose 5-phosphate + H2O + Phosphoenolpyruvate <-> 3-Deoxy-D-manno-octulosonate 8-phosphate + phosphate | cytosol | 2.5.1.55 | CCO37_RS07285 | -
KDOPP: 3-deoxy-manno-octulosonate-8-phosphatase | H2O + 3-Deoxy-D-manno-octulosonate 8-phosphate -> 3-Deoxy-D-manno-2-octulosonate + phosphate | cytosol | 3.1.3.45 | CCO37_RS03035 or FOC43_RS04305 [WP_002776387.1] | -
KDOCT2: 3-deoxy-manno-octulosonate cytidylyltransferase | CTP + 3-Deoxy-D-manno-2-octulosonate -> CMP-3-deoxy-D-manno-octulosonate + Diphosphate | cytosol | 2.7.7.38 | (WP_002786549.1 or CCO37_RS05175) or (WP_002806265.1 or CCO37_RS05700) | -
CDOSKT: 3-deoxy-D-manno-octulosonic acid transferase | CMP-3-deoxy-D-manno-octulosonate + KDO-lipid IV(A) <-> CMP + H+ + KDO(2)-lipid IV(A) | cytosol | 2.4.99.13 | - | -
EDTXS1: Endotoxin Synthesis (lauroyl transferase) | Dodecanoyl-ACP (n-C12:0ACP) + KDO(2)-lipid IV(A) -> acyl carrier protein + KDO(2)-lipid IV(A) with laurate | cytosol | 2.3.1.- | CCO37_RS06665 | -
EDTXS2: Endotoxin Synthesis (myristoyl transferase) | KDO(2)-lipid IV(A) with laurate + Myristoyl-ACP (n-C14:0ACP) -> acyl carrier protein + KDO(2)-lipid (A) | cytosol | 2.3.1.- | - | -
HEPT1: heptosyltransferase I (LPS core synthesis) | ADP-L-glycero-D-manno-heptose + KDO(2)-lipid (A) -> ADP + H+ + heptosyl-kdo2-lipidA | cytosol | 2.4.1.- | CCO37_RS06670 or WP_002787741.1 | -
HEPT2: heptosyltransferase II (LPS core synthesis) | ADP-L-glycero-D-manno-heptose + heptosyl-kdo2-lipidA -> ADP + H+ + heptosyl-heptosyl-kdo2-lipidA | cytosol | 2.4.1.- | CCO37_RS06585 | -
HEPK1: LPS heptose kinase I (LPS core synthesis) | ATP + heptosyl-heptosyl-kdo2-lipidA -> ADP + H+ + phospho-heptosyl-heptosyl-kdo2-lipidA | cytosol | 2.7.1.166 | - | -
HEPT3: heptosyltransferase III (LPS core synthesis) | ADP-L-glycero-D-manno-heptose + phospho-heptosyl-heptosyl-kdo2-lipidA -> ADP + H+ + heptosyl-phospho-heptosyl-heptosyl-kdo2-lipidA | cytosol | 2.4.1.- | - | -
HEPK2: LPS heptose kinase II (LPS core synthesis) | ATP + heptosyl-phospho-heptosyl-heptosyl-kdo2-lipidA -> ADP + H+ + phospho-heptosyl-phospho-heptosyl-heptosyl-kdo2-lipidA | cytosol | 2.7.1.167 | - | -
MOAT3C: 3-deoxy-D-manno-octulosonic acid transferase III (LPS core biosynthesis) | CMP-3-deoxy-D-manno-octulosonate + phospho-heptosyl-phospho-heptosyl-heptosyl-kdo2-lipidA -> CMP + H+ + kdo-phospho-heptosyl-phospho-heptosyl-heptosyl-kdo2-lipidA | cytosol | 2.4.99.12 | - | -
RHAT1: rhamnosyltransferase I (LPS core biosynthesis) | dTDP-L-rhamnose + kdo-phospho-heptosyl-phospho-heptosyl-heptosyl-kdo2-lipidA -> dTDP + H+ + inner core oligosaccharide lipid A (E coli) | cytosol | 2.4.1.- | - | -
GLCTR1: glucosyltransferase I (LPS core synthesis) | inner core oligosaccharide lipid A (E coli) + UDPglucose -> glucosyl-inner core oligosaccharide lipid A + H+ + UDP | cytosol | 2.4.1.- | - | -
GALT1: galactosyltransferase I (LPS core synthesis) | glucosyl-inner core oligosaccharide lipid A + UDPglucose -> galactosyl-glucosyl-inner core oligosaccharide lipid A + H+ + UDP | cytosol | 2.4.1.- | - | -
GLCTR2: glucosyltransferase II (LPS core synthesis) | galactosyl-glucosyl-inner core oligosaccharide lipid A + UDPglucose -> glucosyl-galactosyl-glucosyl-inner core oligosaccharide lipid A + H+ + UDP | cytosol | 2.4.1.- | - | -
GLCTR3: glucosyltransferase III (LPS core synthesis) | glucosyl-galactosyl-glucosyl-inner core oligosaccharide lipid A + UDPglucose -> glucosyl-glucosyl-galactosyl-glucosyl-inner core oligosaccharide lipid A + H+ + UDP | cytosol | 2.4.1.- | - | -
HEPT4: heptosyltransferase IV (LPS core synthesis) | ADP-L-glycero-D-manno-heptose + glucosyl-glucosyl-galactosyl-glucosyl-inner core oligosaccharide lipid A -> ADP + core oligosaccharide lipid A + H+ | cytosol | 2.4.1.56 | - | -
MOAT: 3-deoxy-D-manno-octulosonic acid transferase | CMP-3-deoxy-D-manno-octulosonate + 2,3,23-Tetrakis(beta-hydroxymyristoyl)-D-glucosaminyl-1,6-beta-D-glucosamine 1,4-bisphosphate -> CMP + H+ + KDO-lipid IV(A) | cytosol | 2.4.99.12 | - | -
S7PIr: sedoheptulose 7-phosphate isomerase (reversible) | Sedoheptulose 7-phosphate <-> D-Glycero-D-manno-heptose 7-phosphate | cytosol | 5.3.1.- | - | -
GMHEPK: D-glycero-D-manno-heptose 7-phosphate kinase | ATP + D-Glycero-D-manno-heptose 7-phosphate -> ADP + D-Glycero-D-manno-heptose 1,7-bisphosphate + H+ | cytosol | 2.7.1.167, 2.7.7.70 | - | -
GMHEPPA: D-glycero-D-manno-heptose 1,7-bisphosphate phosphatase | D-Glycero-D-manno-heptose 1,7-bisphosphate + H2O -> D-Glycero-D-manno-heptose 1-phosphate + phosphate | cytosol | 3.1.3.82, 3.1.3.83 | CCO37_RS06565 | -
GMHEPAT: D-glycero-D-manno-hepose 1-phosphate adenyltransferase | ATP + D-Glycero-D-manno-heptose 1-phosphate + H+ -> ADP-D-glycero-D-manno-heptose + Diphosphate | cytosol | 2.7.1.167, 2.7.7.70 | - | -
AGMHE: ADP-D-glycero-D-manno-heptose epimerase | ADP-D-glycero-D-manno-heptose -> ADP-L-glycero-D-manno-heptose | cytosol | 5.1.3.20 | CCO37_RS06570 | -
TDPDRRr: dTDP-4-dehydrorhamnose reductase, reversible | dTDP-4-dehydro-6-deoxy-L-mannose(2-) + H+ + NADPH <-> dTDP-L-rhamnose + NADP+ | cytosol | 1.1.1.133 | - | -
UHGADA: UDP-3-O-acetylglucosamine deacetylase | H2O + UDP-3-O-(3-hydroxytetradecanoyl)-N-acetylglucosamine -> Acetate + UDP-3-O-(3-hydroxytetradecanoyl)-D-glucosamine | cytosol | 3.5.1.108 | lpxC [WP_002778660.1] or CCO37_RS05795 | -
U23GAAT: UDP-3-O-(3-hydroxymyristoyl)glucosamine acyltransferase | (R)-3-Hydroxytetradecanoyl-[acyl-carrier protein] + UDP-3-O-(3-hydroxytetradecanoyl)-D-glucosamine -> acyl carrier protein + H+ + UDP-2,3-bis(3-hydroxytetradecanoyl)glucosamine | cytosol | 2.3.1.191 | CCO37_RS06065 | -
LPADSS: Lipid A disaccaride synthase | 2,3-Bis(3-hydroxytetradecanoyl)-beta-D-glucosaminyl 1-phosphate + UDP-2,3-bis(3-hydroxytetradecanoyl)glucosamine -> H+ + Lipid A Disaccharide + UDP | cytosol | 2.4.1.182 | WP_002778080.1 or CCO37_RS04375 | -
TDSK: Tetraacyldisaccharide 4kinase | ATP + Lipid A Disaccharide -> ADP + H+ + 2,3,23-Tetrakis(beta-hydroxymyristoyl)-D-glucosaminyl-1,6-beta-D-glucosamine 1,4-bisphosphate | cytosol | 2.7.1.130 | CCO37_RS05185 or WP_002810521.1 | -
USHD: UDP-sugar hydrolase | H2O + UDP-2,3-bis(3-hydroxytetradecanoyl)glucosamine -> 2 H+ + 2,3-Bis(3-hydroxytetradecanoyl)-beta-D-glucosaminyl 1-phosphate + UMP | cytosol | 3.6.1.45 | - | -

Genes: CCO37_RS06570, CCO37_RS06665, CCO37_RS06565, CCO37_RS06670, WP_002787741.1, CCO37_RS06585, WP_002786549.1, CCO37_RS05175, WP_002806265.1, CCO37_RS05700, CCO37_RS03035, FOC43_RS04305, CCO37_RS07285, WP_002778080.1, CCO37_RS04375, CCO37_RS05185, WP_002810521.1, CCO37_RS06065, lpxC, CCO37_RS05795